Pathway: Nucleotide excision repair - Brucella abortus A13334
KEGG pathway baa03420
Organism: Brucella abortus A13334 (Prokaryotes > Bacteria > Alphaproteobacteria > Brucella)
Derived from the reference map by orthology, which does not show that the pathway is active here.
Class: Genetic Information Processing > Replication and repair

Nucleotide excision repair (NER) is a mechanism to recognize and repair bulky DNA damage caused by compounds, environmental carcinogens, and exposure to UV-light. In humans hereditary defects in the NER pathway are linked to at least three diseases: xeroderma pigmentosum (XP), Cockayne syndrome (CS), and trichothiodystrophy (TTD). The repair of damaged DNA involves at least 30 polypeptides within two different sub-pathways of NER known as transcription-coupled repair (TCR-NER) and global genome repair (GGR-NER). TCR refers to the expedited repair of lesions located in the actively transcribed strand of genes by RNA polymerase II (RNAP II). In GGR-NER the first step of damage recognition involves XPC-hHR23B complex together with XPE complex (in prokaryotes, uvrAB complex). The following steps of GGR-NER and TCR-NER are similar.

Genes:
- BAA13334_II01263: transcription-repair coupling factor [K03723; EC 5.6.2.4]
- BAA13334_I02208: excinuclease ABC,
- BAA13334_I01563: excinuclease ABC subunit
- BAA13334_I02848: excinuclease ABC,
